Transport, Golgi membrane in Yarrowia lipolytica
Subsystem of Genome-scale model of Yarrowia lipolytica W29 (Ampholyt/ppa-yli-comparison), a genome-scale metabolic model of Yarrowia lipolytica. It holds 8 reactions and 1 gene.

1. H2O transport, cytoplasm-Golgi membrane (R1659)
   H2O_H2O [cytosol] ⇌ H2O_H2O [golgi membrane]

2. phosphate transport, cytoplasm-Golgi membrane (R1660)
   phosphate_H3O4P [cytosol] ⇌ phosphate_H3O4P [golgi membrane]

3. H+ transport, cytoplasm-Golgi membrane (R1661)
   H+_p+1 [cytosol] ⇌ H+_p+1 [golgi membrane]

4. carbon dioxide transport, cytoplasm-Golgi membrane (R1662)
   carbon dioxide_CO2 [cytosol] ⇌ carbon dioxide_CO2 [golgi membrane]

5. ATP transport, cytoplasm-Golgi membrane (R1663)
   ATP_C10H16N5O13P3 [cytosol] ⇌ ATP_C10H16N5O13P3 [golgi membrane]

6. ADP transport, cytoplasm-Golgi membrane (R1664)
   ADP_C10H15N5O10P2 [cytosol] ⇌ ADP_C10H15N5O10P2 [golgi membrane]

7. phosphatidyl-L-serine transport (R2053)
   phosphatidyl-L-serine_C8H11NO10PR2 [cytosol] ⇌ phosphatidyl-L-serine_C8H11NO10PR2 [golgi membrane]
   Genes: COBRAProtein991 [YALI1E05004g]

8. phosphatidylethanolamine transport (R2054)
   phosphatidylethanolamine_C7H12NO8PR2 [cytosol] ⇌ phosphatidylethanolamine_C7H12NO8PR2 [golgi membrane]
   Genes: COBRAProtein991 [YALI1E05004g]